A KEGG organism pathway
Organism: Staphylococcus nepalensis (Prokaryotes > Bacteria > Bacilli > Staphylococcus)
Genes are placed on KEGG's reference pathway by orthology. The organism may not use every step.

## Reaction sequence 1
(1) Nitrate => Nitrite. Nitrite + Acceptor + H2O <=> Nitrate + Reduced acceptor (R00798, EC 1.7.99.-). Catalysed by nitrate reductase / nitrite oxidoreductase, alpha subunit: BJD96_02810; nitrate reductase / nitrite oxidoreductase, beta subunit: BJD96_02815; nitrate reductase gamma subunit: BJD96_02825. Alternatively: Nitrate + Hydroquinone <=> Nitrite + Quinone + H2O (R09497, EC 1.7.5.1). Catalysed by nitrate reductase / nitrite oxidoreductase, alpha subunit: BJD96_02810; nitrate reductase / nitrite oxidoreductase, beta subunit: BJD96_02815; nitrate reductase gamma subunit: BJD96_02825.
(2) Nitrite => Ammonia. Ammonia + 3 NAD+ + 2 H2O <=> Nitrite + 3 NADH + 3 H+ (R00787, EC 1.7.1.4). Catalysed by nitrite reductase [NAD(P)H] small subunit: BJD96_02800; nitrite reductase [NAD(P)H] large subunit: BJD96_02795.

The pathway described above: Nitrogen cycle - Staphylococcus nepalensis
KEGG pathway snl01310
Class: Pathway map
